Glycerolipid metabolism in an organism or community that the file does not name
Subsystem of SRR9220450.asm1 (Gibbons-Lab/2021_microbiome_course_data), a genome-scale metabolic model of an organism or community that the file does not name. It holds 3 reactions and 10 genes.
The model file names no subsystems; reactions are grouped by the subsystem or pathway that their identifiers have in BiGG, VMH, KEGG or MetaCyc, so a group may be only a fragment of its pathway.

reaction | equation | compartment | EC | gene rule | PMID
ALCD19y: Alcohol dehydrogenase  glycerol  NADP | D-Glyceraldehyde + H+ + NADPH <=> Glycerol + NADP+ | cytosol | 1.1.1.2, 1.1.1.21, 1.1.1.372, 1.1.1.72 | k141_118_112 or k141_18_127 or k141_30_95 or k141_32_43 or k141_34_73 or k141_60_200 | -
DHAK: Dihydroxyacetone kinase | ATP + Dihydroxyacetone => ADP + Dihydroxyacetone phosphate + H+ | cytosol | 2.7.1.29 | k141_109_17 or k141_34_35 | -
GLYALDDr: D-Glyceraldehyde dehydrogenase | D-Glyceraldehyde + H2O + NAD+ => (R)-Glycerate + 2 H+ + NADH | cytosol | 1.2.1.3 | k141_30_96 or k141_32_30 | -